One subsystem of GCA_003086385-draft (mjrimon/Sulfolobus-panGEM), a genome-scale metabolic model of an organism or community that the file does not name: 42 reactions and 3 genes.

1. (S)-3-Hydroxybutanoyl-CoA:NAD+ oxidoreductase, EC 1.1.1.35
   NAD + (S)-3-Hydroxybutyryl-CoA <=> H+ + NADH + Acetoacetyl-CoA  (cytosol)
   Genes: PVU68206.1

2. 3-Hydroxypropionyl-CoA hydro-lyase, EC 4.2.1.116
   3-Hydroxypropanoyl-CoA <=> H2O + Acrylyl-CoA  (cytosol)
   Genes: PVU68197.1 and PVU68206.1

3. 3-Hydroxyisopentyl-CoA hydro-lyase, EC 4.2.1.17
   3-Hydroxyisovaleryl-CoA <=> H+ + H2O + Dimethylacryloyl-CoA  (cytosol)
   Genes: PVU68197.1 and PVU68206.1

4. (S)-3-Hydroxydodecanoyl-CoA hydro-lyase, EC 4.2.1.74
   (S)-3-Hydroxydodecanoyl-CoA <=> H2O + (2E)-Dodecenoyl-CoA  (cytosol)
   Genes: PVU68197.1 and PVU68206.1

5. (2S,3S)-3-Hydroxy-2-methylbutanoyl-CoA hydro-liase, EC 4.2.1.17
   2-methyl-3-hydroxy-butyryl-CoA <=> H2O + Tiglyl-CoA  (cytosol)
   Genes: PVU68197.1 and PVU68206.1

6. Enoyl-CoA-hydratase-1, EC 4.2.1.17
   H+ + H2O + Tiglyl-CoA <=> 3-Hydroxy-2-methyl-butyryl-CoA  (cytosol)
   Genes: PVU68197.1 and PVU68206.1

7. (S)-3-Hydroxyisobutyryl-CoA hydro-lyase, EC 4.2.1.17
   H2O + Methacrylyl-CoA <=> (S)-3-Hydroxyisobutyryl-CoA  (cytosol)
   Genes: PVU68197.1 and PVU68206.1

8. (S)-3-Hydroxyhexadecanoyl-CoA:NAD+ oxidoreductase, EC 1.1.1.35
   NAD + (S)-3-Hydroxyhexadecanoyl-CoA <=> H+ + NADH + 3-Oxopalmitoyl-CoA  (cytosol)
   Genes: PVU68206.1

9. (S)-3-Hydroxyhexadecanoyl-CoA hydro-lyase, EC 4.2.1.74
   (S)-3-Hydroxyhexadecanoyl-CoA <=> H2O + (2E)-Hexadecenoyl-CoA  (cytosol)
   Genes: PVU68197.1 and PVU68206.1

10. (S)-3-Hydroxydodecanoyl-CoA:NAD+ oxidoreductase, EC 1.1.1.35
   NAD + (S)-3-Hydroxydodecanoyl-CoA <=> H+ + NADH + 3-Oxododecanoyl-CoA  (cytosol)
   Genes: PVU68206.1

11. (S)-Hydroxydecanoyl-CoA:NAD+ oxidoreductase, EC 1.1.1.35
   NAD + (S)-Hydroxydecanoyl-CoA <=> H+ + NADH + 3-Oxodecanoyl-CoA  (cytosol)
   Genes: PVU68206.1

12. (S)-Hydroxydecanoyl-CoA hydro-lyase, EC 4.2.1.74
   (S)-Hydroxydecanoyl-CoA <=> H2O + (2E)-Decenoyl-CoA  (cytosol)
   Genes: PVU68197.1 and PVU68206.1

13. (S)-Hydroxyoctanoyl-CoA:NAD+ oxidoreductase, EC 1.1.1.35
   NAD + (S)-Hydroxyoctanoyl-CoA <=> H+ + NADH + 3-Oxooctanoyl-CoA  (cytosol)
   Genes: PVU68206.1

14. (S)-Hydroxyoctanoyl-CoA hydro-lyase, EC 4.2.1.74
   (S)-Hydroxyoctanoyl-CoA <=> H2O + (2E)-Octenoyl-CoA  (cytosol)
   Genes: PVU68197.1 and PVU68206.1

15. (S)-Hydroxyhexanoyl-CoA:NAD+ oxidoreductase, EC 1.1.1.35
   NAD + (S)-Hydroxyhexanoyl-CoA <=> H+ + NADH + 3-Oxohexanoyl-CoA  (cytosol)
   Genes: PVU68206.1

16. (S)-Hydroxyhexanoyl-CoA hydro-lyase, EC 4.2.1.74
   (S)-Hydroxyhexanoyl-CoA <=> H2O + (2E)-Hexenoyl-CoA  (cytosol)
   Genes: PVU68197.1 and PVU68206.1

17. Hexanoyl-CoA:(acceptor) 2,3-oxidoreductase, EC 1.3.8.1
   H+ + FAD + Hexanoyl-CoA <=> FADH2 + (2E)-Hexenoyl-CoA  (cytosol)
   Genes: PVU68138.1

18. 3alpha,7alpha,24-trihydroxy-5beta-cholestanoyl-CoA:NAD+ oxidoreductase, EC 1.1.1.35
   NAD + 3alpha,7alpha,24-Trihydroxy-5beta-cholestanoyl-CoA <=> H+ + NADH + 3alpha,7alpha-Dihydroxy-5beta-24-oxocholestanoyl-CoA  (cytosol)
   Genes: PVU68206.1

19. 3alpha,7alpha,12alpha,24-tetrahydroxy-5beta-cholestanoyl-CoA:NAD+ oxidoreductase, EC 1.1.1.35
   NAD + 3alpha,7alpha,12alpha,24-Tetrahydroxy-5beta-cholestanoyl-CoA <=> H+ + NADH + 3alpha,7alpha,12alpha-Trihydroxy-5beta-24-oxocholestanoyl-CoA  (cytosol)
   Genes: PVU68206.1

20. 3alpha,7alpha,12alpha,24-tetrahydroxy-5beta-cholestanoyl-CoA:NAD+ oxidoreductase, EC 1.1.1.35
   NAD + (24R,25R)-3alpha,7alpha,12alpha,24-Tetrahydroxy-5beta-cholestan-26- oyl-CoA <=> H+ + NADH + 3alpha,7alpha,12alpha-Trihydroxy-5beta-24-oxocholestanoyl-CoA  (cytosol)
   Genes: PVU68206.1

21. (3S)-3-Hydroxyacyl-CoA:NAD+ oxidoreductase, EC 1.1.1.35
   NAD + (Hydroxymethylphenyl)succinyl-CoA <=> H+ + NADH + Benzoylsuccinyl-CoA  (cytosol)
   Genes: PVU68206.1

22. cis-2-Methyl-5-isopropylhexa-2,5-dienoyl-CoA hydro-lyase, EC 4.2.1.17
   H2O + cis-2-Methyl-5-isopropylhexa-2,5-dienoyl-CoA <=> 3-Hydroxy-2,6-dimethyl-5-methylene-heptanoyl-CoA  (cytosol)
   Genes: PVU68197.1 and PVU68206.1

23. trans-2-Methyl-5-isopropylhexa-2,5-dienoyl-CoA hydro-lyase, EC 4.2.1.17
   H2O + trans-2-Methyl-5-isopropylhexa-2,5-dienoyl-CoA <=> 3-Hydroxy-2,6-dimethyl-5-methylene-heptanoyl-CoA  (cytosol)
   Genes: PVU68197.1 and PVU68206.1

24. (S)-3-hydroxyacyl-CoA:NAD+ oxidoreductase, EC 1.1.1.35
   H+ + NADH + 3-Oxoadipyl-CoA => NAD + (3S)-3-Hydroxyadipyl-CoA  (cytosol)
   Genes: PVU68206.1

25. (3S)-3-hydroxyacyl-CoA hydro-lyase, EC 4.2.1.17
   H2O + 5-Carboxy-2-pentenoyl-CoA <=> H+ + (3S)-3-Hydroxyadipyl-CoA  (cytosol)
   Genes: PVU68197.1 and PVU68206.1

26. (3S)-3-Hydroxyacyl-CoA:NAD+ oxidoreductase, EC 1.1.1.35
   NAD + (S)-3-Hydroxyacyl-CoA <=> H+ + NADH + 3-Oxoacyl-CoA  (cytosol)
   Genes: PVU68206.1

27. (3S)-3-Hydroxyacyl-CoA hydro-lyase, EC 4.2.1.74
   (S)-3-Hydroxyacyl-CoA <=> H2O + trans-2-Enoyl-CoA  (cytosol)
   Genes: PVU68197.1 and PVU68206.1

28. (3R)-3-Hydroxyacyl-CoA hydro-lyase, EC 4.2.1.17
   (R)-3-Hydroxyacyl-CoA <=> H2O + cis-2,3-Dehydroacyl-CoA  (cytosol)
   Genes: PVU68197.1 and PVU68206.1

29. (S)-3-Hydroxytetradecanoyl-CoA:NAD+ oxidoreductase, EC 1.1.1.35
   H+ + NADH + 3-Oxotetradecanoyl-CoA => NAD + (S)-3-Hydroxytetradecanoyl-CoA  (cytosol)
   Genes: PVU68206.1

30. (S)-3-Hydroxytetradecanoyl-CoA hydro-lyase, EC 4.2.1.74
   (S)-3-Hydroxytetradecanoyl-CoA <=> H2O + (2E)-Tetradecenoyl-CoA  (cytosol)
   Genes: PVU68197.1 and PVU68206.1

31. rxn07679, EC 4.2.1.74
   3-Hydroxy-OPC8-CoA <=> H2O + trans-2-Enoyl-OPC8-CoA  (cytosol)
   Genes: PVU68197.1 and PVU68206.1

32. rxn07680, EC 1.1.1.35
   NAD + 3-Hydroxy-OPC8-CoA <=> H+ + NADH + 3-Oxo-OPC8-CoA  (cytosol)
   Genes: PVU68206.1

33. rxn07683, EC 4.2.1.74
   3-Hydroxy-OPC6-CoA <=> H2O + trans-2-Enoyl-OPC6-CoA  (cytosol)
   Genes: PVU68197.1 and PVU68206.1

34. rxn07684, EC 1.1.1.35
   NAD + 3-Hydroxy-OPC6-CoA <=> H+ + NADH + 3-Oxo-OPC6-CoA  (cytosol)
   Genes: PVU68206.1

35. rxn07687, EC 4.2.1.74
   3-Hydroxy-OPC4-CoA <=> H2O + trans-2-Enoyl-OPC4-CoA  (cytosol)
   Genes: PVU68197.1 and PVU68206.1

36. rxn07688, EC 1.1.1.35
   NAD + 3-Hydroxy-OPC4-CoA <=> H+ + NADH + 3-Oxo-OPC4-CoA  (cytosol)
   Genes: PVU68206.1

37. 3-hydroxy-5-methylhex-4-enoyl-CoA hydro-lyase, EC 4.2.1.17
   H2O + (2E)-5-Methylhexa-2,4-dienoyl-CoA <=> 3-Hydroxy-5-methylhex-4-enoyl-CoA  (cytosol)
   Genes: PVU68197.1 and PVU68206.1

38. 3-hydroxy-5-methylhex-4-enoyl-CoA:NAD+ oxidoreductase, EC 1.1.1.35
   NAD + 3-Hydroxy-5-methylhex-4-enoyl-CoA <=> H+ + NADH + 5-Methyl-3-oxo-4-hexenoyl-CoA  (cytosol)
   Genes: PVU68206.1

39. 3-hydroxyacyl-CoA dehydratase (3-hydroxyoctadecanoyl-CoA), EC 4.2.1.17
   (S)-3-Hydroxyoctadecanoyl-CoA <=> H2O + (2E)-Octadecenoyl-CoA  (cytosol)
   Genes: PVU68197.1 and PVU68206.1

40. 3-hydroxyacyl-CoA dehydrogenase (3-oxooctadecanoyl-CoA), EC 1.1.1.35
   NAD + (S)-3-Hydroxyoctadecanoyl-CoA => H+ + NADH + 3-Oxostearoyl-CoA  (cytosol)
   Genes: PVU68206.1

41. Enoyl-CoA hydratase, EC 4.2.1.17
   H+ + H2O + Methacrylyl-CoA <=> 3-Hydroxyisobutyryl-CoA  (cytosol)
   Genes: PVU68197.1 and PVU68206.1

42. 3-Hydroxy-2-methylpropanoate:NAD+ oxidoreductase, EC 1.1.1.35
   NAD + (2R)-3-hydroxy-2-methylpropanoate <=> H+ + NADH + (2S)-2-methyl-3-oxopropanoate  (cytosol)
   Genes: PVU68206.1

Genes: PVU68206.1, PVU68197.1, PVU68138.1

Subsystem: 2-methyl-branched fatty acid beta-oxidation